Fatty acid oxidation in Homo sapiens (part 1 of 3)
Subsystem of blankName (saracardoso/Metabolic_Models), a genome-scale metabolic model of Homo sapiens. It holds 455 reactions and 65 genes.

1. Transport into the Mitochondria (Carnitine)
   ocosatetraenoylcarnitine [cytosol] <-> ocosatetraenoylcarnitine [mitochondria]
   Genes: SLC25A20

2. Aldehyde Dehydrogenase (Pristanal, NAD)
   H2O + NAD+ + 2(S)-pristanal -> 2 H+ + NADH + pristanic acid  (cytosol)
   Genes: ALDH3A2
   Evidence: PMID 11591435, 8528251

3. Fatty-Acid- Coenzyme A Ligase, EC 6.2.1.3
   ATP + CoA + pristanic acid -> AMP + PPi + Pristanoyl Coenzyme A  (cytosol)
   Genes: SLC27A2
   Evidence: PMID 11591435

4. Transport into the Mitochondria (Carnitine)
   eicosanoylcarnitine [cytosol] <-> eicosanoylcarnitine [mitochondria]
   Genes: SLC25A20

5. C160 Transport into the Mitochondria
   L-palmitoylcarnitine [cytosol] <-> L-palmitoylcarnitine [mitochondria]
   Genes: SLC25A20
   Evidence: PMID 14598172

6. C161 Transport into the Mitochondria, EC 2.3.1.21
   palmitoleoyl-carnitine [cytosol] <-> palmitoleoyl-carnitine [mitochondria]
   Genes: SLC25A20

7. C180 Transport into the Mitochondria
   stearoylcarnitine [cytosol] <-> stearoylcarnitine [mitochondria]
   Genes: SLC25A20
   Evidence: PMID 14598172

8. Arachidonic Acid Transport into the Mitochondria
   arachidonyl-carnitine [cytosol] <-> arachidonyl-carnitine [mitochondria]
   Genes: SLC25A20
   Evidence: PMID 14598172

9. C226 Transport into the Mitochondria
   docosahexaenoylcarnitine [cytosol] <-> docosahexaenoylcarnitine [mitochondria]
   Evidence: PMID 14598172

10. Transport into the Mitochondria (Carnitine)
   (7Z,10Z,13Z,16Z,19Z)-docosapentaenoylcarnitine [cytosol] <-> (7Z,10Z,13Z,16Z,19Z)-docosapentaenoylcarnitine [mitochondria]
   Genes: SLC25A20

11. Transport into the Mitochondria (Carnitine), EC 3.5.4.12
   (4Z,7Z,10Z,13Z,16Z)-docosapentaenoylcarnitine [cytosol] <-> (4Z,7Z,10Z,13Z,16Z)-docosapentaenoylcarnitine [mitochondria]
   Genes: SLC25A20

12. Transport into the Mitochondria (Carnitine)
   eicosatrienoylcarnitine [cytosol] <-> eicosatrienoylcarnitine [mitochondria]
   Genes: SLC25A20

13. Transport of 2, 6 Dimethylheptanoyl Carnitine, Mitochondrial, EC 2.5.1.1
   2,6-dimethylheptanoyl-carnitine [cytosol] -> 2,6-dimethylheptanoyl-carnitine [mitochondria] Closed in the default model.

14. 4, 8 Dimethylnonanoyl Carnitine Transport, Mitochondrial, EC 2.3.1.21
   4,8-dimethylnonanoylcarnitine [cytosol] <-> 4,8-dimethylnonanoylcarnitine [mitochondria]
   Evidence: PMID 9299016, 9819701

15. Transport of 8Z,11Z,14Z,17Z-Eicosatetraenoylcarnitine, Mitochondrial
   (8Z,11Z,14Z,17Z)-eicosatetraenoylcarnitine [cytosol] <-> (8Z,11Z,14Z,17Z)-eicosatetraenoylcarnitine [mitochondria]
   Genes: SLC25A20

16. Fatty-Acid- Coenzyme A Ligase, EC 6.2.1.3
   ATP + CoA + elaidate <-> (2E)-octadecenoyl-CoA + AMP + PPi  (cytosol)
   Genes: ACSL1
   Evidence: PMID 15292367

17. Carnitine O-Palmitoyltransferase, EC 2.3.1.21
   (2E)-octadecenoyl-CoA + L-carnitine <-> (9E)-octadecenoylcarnitine + CoA  (cytosol)
   Genes: CPT1A or CPT1C or CPT1B

18. Transport of (9E)-Octadecenoylcarnitine, Mitochondrial, EC 2.3.1.21
   (9E)-octadecenoylcarnitine [cytosol] <-> (9E)-octadecenoylcarnitine [mitochondria]
   Genes: SLC25A20

19. Carnitine Transferase, EC 2.6.1.1
   (9E)-octadecenoylcarnitine + CoA <-> (2E)-octadecenoyl-CoA + L-carnitine  (mitochondria)
   Genes: CPT2

20. Beta Oxidation Fatty Acid, EC 4.2.1.74
   (2E)-octadecenoyl-CoA + 5 CoA + 4 FAD + 5 H2O + 5 NAD+ -> 5 acetyl-CoA + 4 FADH2 + 5 H+ + 5 NADH + octanoyl-CoA  (mitochondria)
   Genes: ACADM or ACADS

21. Acetyl Coenzyme A C-Acyltransferase, EC 2.3.1.16
   CoA + 3-Oxo-Cis-8-Tetradecenoyl Coenzyme A <-> acetyl-CoA + Cis-6-Dodecenoyl Coenzyme A  (mitochondria)
   Genes: HADHA or HADHB or ACAA2
   Evidence: PMID 10407780, 7775433

22. Acyl Coenzyme A Oxidase, EC 1.3.3.6
   O2 + Cis-6-Dodecenoyl Coenzyme A -> H2O2 + trans,cis-lauro-2,6-dienoyl-CoA  (mitochondria)
   Genes: ACOX1
   Evidence: PMID 11356164, 7775433

23. Beta Oxidation of Med/Long Chain Fatty Acid, EC 1.3.99.3
   3 CoA + 3 FAD + 3 H2O + 3 NAD+ + octanoyl-CoA -> 4 acetyl-CoA + 3 FADH2 + 3 H+ + 3 NADH  (mitochondria)
   Genes: ACADM or ACADS
   Evidence: PMID 2565344, 3035565

24. Trans-Oct-2-Enoyl Coenzyme A Reductase, EC 1.3.1.38
   NADP+ + octanoyl-CoA -> (2E)-octenoyl-CoA + H+ + NADPH  (mitochondria)
   Genes: PECR or MECR
   Evidence: PMID 12654921 Closed in the default model.

25. Acyl-CoA Oxidase, EC 1.3.3.6
   octanoyl-CoA + ubiquinone -> (2E)-octenoyl-CoA + ubiquinol  (mitochondria)
   Genes: ACOX3 or ACOX1
   Evidence: PMID 17603022, 1774065, 3597357, 6240978, 7876265

26. Fatty Acid Beta Oxidation (C8->C6), Mitochondrial
   CoA + FAD + H2O + NAD+ + octanoyl-CoA -> acetyl-CoA + FADH2 + H+ + hexanoyl-CoA + NADH  (mitochondria)
   Genes: ACADM and ECHS1 and HADH and ACAA2
   Evidence: PMID 20195903, 20490924, 17143551

27. Acyl-CoA Oxidase, EC 1.3.3.6
   hexanoyl-CoA + ubiquinone -> (2E)-hexenoyl-CoA + ubiquinol  (mitochondria)
   Genes: ACOX3 or ACOX1
   Evidence: PMID 17603022, 1774065, 3597357, 6240978, 7876265

28. Trans-Hex-2-Enoyl Coenzyme A Reductase, EC 1.3.1.38
   (2E)-hexenoyl-CoA + H+ + NADPH -> hexanoyl-CoA + NADP+  (mitochondria)
   Genes: PECR or MECR
   Evidence: PMID 12654921 Closed in the default model.

29. Fatty Acid Beta Oxidation (C6->C4), Mitochondrial
   CoA + FAD + H2O + hexanoyl-CoA + NAD+ -> acetyl-CoA + butyryl-CoA + FADH2 + H+ + NADH  (mitochondria)
   Genes: ACADM and ECHS1 and HADH and ACAA2
   Evidence: PMID 20195903, 20490924, 17143551

30. Fatty Acid Beta Oxidation (C4->C2), Mitochondrial
   butyryl-CoA + CoA + FAD + H2O + NAD+ -> 2 acetyl-CoA + FADH2 + H+ + NADH  (mitochondria)
   Genes: ACADS and ECHS1 and HADH and ACAA2
   Evidence: PMID 20195903, 20490924, 17143551

31. Acyl-Coenzyme A Hydrolase, Mitochondrial
   H2O + hexanoyl-CoA -> CoA + H+ + Hexanoate (N-C6:0)  (mitochondria) Closed in the default model.

32. Fatty Acid Beta Oxidation (C6:1->C4:0), Mitochondrial
   (2E)-hexenoyl-CoA + CoA + H2O + NAD+ -> acetyl-CoA + butyryl-CoA + H+ + NADH  (mitochondria)
   Genes: ECHS1 and HADH and ACAA2
   Evidence: PMID 20195903, 20490924, 17143551

33. C161 Transport into the Mitochondria, EC 2.3.1.21
   CoA + hexadecenoylcarnitine(9) <-> (2E)-hexadecenoyl-CoA + L-carnitine  (mitochondria)
   Genes: CPT2

34. Beta Oxidation Fatty Acid, EC 4.2.1.74
   (2E)-hexadecenoyl-CoA + 4 CoA + 3 FAD + 4 H2O + 4 NAD+ -> 4 acetyl-CoA + 3 FADH2 + 4 H+ + 4 NADH + octanoyl-CoA  (mitochondria)
   Genes: ACADM or ACADS

35. Trans-Hexadec-2-Enoyl Coenzyme A Reductase, EC 1.3.1.38
   NADP+ + palmitoyl-CoA <-> (2E)-hexadecenoyl-CoA + H+ + NADPH  (mitochondria)
   Genes: PECR or MECR
   Evidence: PMID 12654921

36. Transport of Octadecenoyl Coenzyme A into Mitochondrial Matrix, EC 2.3.1.21
   CoA + octadecenoylcarnitine(5) <-> L-carnitine + oleoyl-CoA  (mitochondria)
   Genes: CPT2
   Evidence: PMID 1528846, 1988962

37. Carnitine Transferase
   CoA + Alpha-Linolenyl Carnitine <-> L-carnitine + linolenoyl-CoA  (mitochondria)
   Genes: CPT2

38. Carnitine Transferase
   CoA + (9Z,12Z,15Z,18Z,21Z)-tetracosapentaenoylcarnitine <-> L-carnitine + (9Z,12Z,15Z,18Z,21Z)-tetracosapentaenoyl-CoA  (mitochondria)
   Genes: CPT2

39. Carnitine Transferase
   CoA + (6Z,9Z,12Z,15Z,18Z)-tetracosapentaenoylcarnitine <-> L-carnitine + (6Z,9Z,12Z,15Z,18Z)-tetracosapentaenoyl-CoA  (mitochondria)
   Genes: CPT2

40. Carnitine Transferase, EC 3.6.1.15
   CoA + (9Z,12Z,15Z,18Z)-tetracosatetraenoylcarnitine <-> L-carnitine + (9Z,12Z,15Z,18Z)-tetracosatetraenoyl-CoA  (mitochondria)
   Genes: CPT2

41. Active Transport
   L-carnitine [mitochondria] + propanoyl-CoA [cytosol] -> L-carnitine [cytosol] + propanoyl-CoA [mitochondria]
   Evidence: PMID 12133002, 4475632, 5810070 Closed in the default model.

42. Carnitine O-Palmitoyltransferase, EC 2.3.1.21
   L-carnitine + (2E)-hexadecenoyl-CoA <-> CoA + hexadecenoylcarnitine(9)  (cytosol)
   Genes: CPT1A or CPT1C or CPT1B

43. C161 Transport into the Mitochondria, EC 2.3.1.21
   hexadecenoylcarnitine(9) [cytosol] <-> hexadecenoylcarnitine(9) [mitochondria]
   Genes: SLC25A20

44. Transport of Octadecenoyl Coenzyme A into Mitochondrial Matrix, EC 2.3.1.21
   L-carnitine + oleoyl-CoA <-> CoA + octadecenoylcarnitine(5)  (cytosol)
   Genes: CPT1A or CPT1C or CPT1B
   Evidence: PMID 1988962

45. C181 Transport into the Mitochondria, EC 2.3.1.21
   octadecenoylcarnitine(5) [cytosol] <-> octadecenoylcarnitine(5) [mitochondria]
   Genes: SLC25A20
   Evidence: PMID 14598172

46. Carnitine Octadecenoyl Transferase
   CoA + octadecenoylcarnitine(5) -> L-carnitine + oleoyl-CoA  (cytosol)
   Evidence: PMID 21749716 Closed in the default model.

47. Carnitine O-Palmitoyltransferase, EC 2.3.1.21
   L-carnitine + linolenoyl-CoA <-> CoA + Alpha-Linolenyl Carnitine  (cytosol)
   Genes: CPT1A or CPT1C or CPT1B

48. Transport into the Mitochondria (Carnitine)
   Alpha-Linolenyl Carnitine [cytosol] <-> Alpha-Linolenyl Carnitine [mitochondria]
   Genes: SLC25A20

49. Production of Decanoylcarnitine
   decanoyl-CoA + L-carnitine <-> CoA + Decanoyl Carnitine  (cytosol)
   Genes: CPT1A or CPT1C or CPT1B
   Evidence: PMID 18767270, 18075239

50. Transport of Decanoyl Carnitine into Extra Cellular Space
   Decanoyl Carnitine [cytosol] -> Decanoyl Carnitine [extracellular]
   Evidence: PMID 19720082 Closed in the default model.

51. Production of Sebacoylcarnitine
   L-carnitine + Sebacoyl Coenzyme A <-> CoA + Sebacoyl Carnitine  (cytosol)
   Genes: CPT1A or CPT1C or CPT1B
   Evidence: PMID 20173117

52. Transport of Sebacoyl Carnitine into Cytosol
   Sebacoyl Carnitine [peroxisome] <-> Sebacoyl Carnitine [cytosol]
   Genes: SLC25A20
   Evidence: PMID 18264800

53. Transport of Sebacoyl Carnitine into Extra Cellular Space
   Sebacoyl Carnitine [cytosol] -> Sebacoyl Carnitine [extracellular]
   Evidence: PMID 6959231, 3119938 Closed in the default model.

54. Production of 3-Ohdecanoylcarnitinec
   L-carnitine + (S)-hydroxydecanoyl-CoA <-> CoA + 3-Hydroxydecanoylcarnitine  (cytosol)
   Genes: CPT1A or CPT1C or CPT1B
   Evidence: PMID 10657396, 15794660

55. Transport of 3-Hydroxydecanoyl Carnitine into Extra Cellular Space
   3-Hydroxydecanoylcarnitine [cytosol] -> 3-Hydroxydecanoylcarnitine [extracellular]
   Evidence: PMID 19720082 Closed in the default model.

56. Production of Dodecanoylcarnitine
   lauroyl-CoA + L-carnitine <-> CoA + Lauroyl Carnitine  (cytosol)
   Genes: CPT1A or CPT1C or CPT1B
   Evidence: PMID 12828998, 9498103, 3955080

57. Transport of Lauroyl Carnitine into Extra Cellular Space
   Lauroyl Carnitine [cytosol] -> Lauroyl Carnitine [extracellular]
   Evidence: PMID 21463612, 12828998, 9498103, 20026021 Closed in the default model.

58. Production of 3-Ohdodecanoylcarnitinec
   L-carnitine + (S)-3-hydroxydodecanoyl-CoA <-> CoA + 3-Hydroxydodecanoylcarnitine  (cytosol)
   Genes: CPT1A or CPT1C or CPT1B
   Evidence: PMID 10657396, 15794660

59. Transport of 3-Hydroxydodecanoyl Carnitine into Extra Cellular Space
   3-Hydroxydodecanoylcarnitine [cytosol] -> 3-Hydroxydodecanoylcarnitine [extracellular]
   Evidence: PMID 15535801 Closed in the default model.

60. Production of Myristoylcarnitine
   L-carnitine + myristoyl-CoA <-> CoA + tetradecanoylcarnitine  (cytosol)
   Genes: CPT1A or CPT1C or CPT1B
   Evidence: PMID 19137688, 15653102, 12403251

61. Production of 3-Hydroxytetradecenoyl Carnitine
   L-carnitine + 3-Hydroxy Tetradecenoyl-7 Coenzyme A <-> CoA + 3-Hydroxy Tetradecenoyl-7-Carnitine  (cytosol)
   Genes: CPT1A or CPT1C or CPT1B
   Evidence: PMID 21281499

62. Excretion of 3-Hydroxy Tetradecenoyl-7-Carnitine
   3-Hydroxy Tetradecenoyl-7-Carnitine [cytosol] -> 3-Hydroxy Tetradecenoyl-7-Carnitine [extracellular]
   Evidence: PMID 21281499

63. Production of Tetradecadienoylcarnitine
   L-carnitine + Tetradecadienoyl Coenzyme A <-> CoA + Tetradecadienoyl Carnitine  (cytosol)
   Genes: CPT1A or CPT1C or CPT1B
   Evidence: PMID 11433098

64. Transport of Tetradecadienoyl Carnitine into Extra Cellular Space
   Tetradecadienoyl Carnitine [cytosol] -> Tetradecadienoyl Carnitine [extracellular]
   Evidence: PMID 19720082 Closed in the default model.

65. Production of 3-Hydroxytetradeca Dienoyl Carnitine
   L-carnitine + 3-Hydroxy Trans5,8Tetradecadienoyl Coenzyme A <-> CoA + 3-Hydroxy Trans5,8Tetradecadienoyl Carnitine  (cytosol)
   Genes: CPT1A or CPT1C or CPT1B
   Evidence: PMID 21281499

66. Excretion of 3-Hydroxy Trans5,8Tetradecadienoyl Carnitine
   3-Hydroxy Trans5,8Tetradecadienoyl Carnitine [cytosol] -> 3-Hydroxy Trans5,8Tetradecadienoyl Carnitine [extracellular]
   Evidence: PMID 21281499 Closed in the default model.

67. Production of 3-Hydroxytetradecanoylcarnitine
   L-carnitine + (S)-3-hydroxytetradecanoyl-CoA <-> CoA + 3-Hydroxy-Tetradecanoyl Carnitine  (cytosol)
   Genes: CPT1A or CPT1C or CPT1B
   Evidence: PMID 15896654

68. Transport of 3-Hydroxy-Tetradecanoyl Carnitine into Extra Cellular Space
   3-Hydroxy-Tetradecanoyl Carnitine [cytosol] -> 3-Hydroxy-Tetradecanoyl Carnitine [extracellular]
   Evidence: PMID 20583174 Closed in the default model.

69. Production of 3-Hydroxyhexadecenoylcarnitine
   L-carnitine + 3-Hydroxyhexadecenoyl Coenzyme A <-> CoA + 3-Hydroxyhexadecenoylcarnitine  (cytosol)
   Genes: CPT1A or CPT1C or CPT1B
   Evidence: PMID 15794660

70. Transport of 3-Hydroxyhexadecenoyl Carnitine into Extra Cellular Space
   3-Hydroxyhexadecenoylcarnitine [cytosol] -> 3-Hydroxyhexadecenoylcarnitine [extracellular]
   Evidence: PMID 19720082 Closed in the default model.

71. Production of 3-Hydroxy Hexadecadienoyl Carnitine
   L-carnitine + 3-Hydroxy Trans7,10-Hexadecadienoyl Coenzyme A <-> CoA + 3-Hydroxy Trans7,10-Hexadecadienoyl Carnitine  (cytosol)
   Genes: CPT1A or CPT1C or CPT1B
   Evidence: PMID 21281499

72. Excretion of 3-Hydroxy Trans7,10-Hexadecadienoyl Carnitine
   3-Hydroxy Trans7,10-Hexadecadienoyl Carnitine [cytosol] -> 3-Hydroxy Trans7,10-Hexadecadienoyl Carnitine [extracellular]
   Evidence: PMID 21281499 Closed in the default model.

73. Production of Hexadecanedioylcarnitine
   L-carnitine + Hexadecanedioyl Coenzyme A <-> CoA + Hexadecanedioic Acid Mono-L-Carnitine Ester  (cytosol)
   Genes: CPT1A or CPT1C or CPT1B
   Evidence: PMID 20173117

74. Transport of Hexadecanedioic Acid Mono-L-Carnitine Ester into Extra Cellular Space
   Hexadecanedioic Acid Mono-L-Carnitine Ester [cytosol] -> Hexadecanedioic Acid Mono-L-Carnitine Ester [extracellular]
   Evidence: PMID 2064600 Closed in the default model.

75. Production of 3-Hydroxyhexadecanoylcarnitinec
   L-carnitine + 3-Hydroxyhexadecanoyl Coenzyme A <-> CoA + 3-Hydroxyhexadecanoylcarnitine  (cytosol)
   Genes: CPT1A or CPT1C or CPT1B
   Evidence: PMID 15794660

76. Transport of 3-Hydroxyhexadecanoyl Carnitine into Extra Cellular Space
   3-Hydroxyhexadecanoylcarnitine [cytosol] -> 3-Hydroxyhexadecanoylcarnitine [extracellular]
   Evidence: PMID 19720082 Closed in the default model.

77. Production of 3-Hydroxyoctadecadienoylcarnitine
   L-carnitine + 3-Hydroxyoctadecadienoyl Coenzyme A <-> CoA + 3-Hydroxyoctadecadienoylcarnitine  (cytosol)
   Genes: CPT1A or CPT1C or CPT1B
   Evidence: PMID 15794660

78. Transport of 3-Hydroxyoctadecadienoyl Carnitine into Extra Cellular Space
   3-Hydroxyoctadecadienoylcarnitine [cytosol] -> 3-Hydroxyoctadecadienoylcarnitine [extracellular] Closed in the default model.

79. Production of 3-Hydroxyoctadecanoylcarnitine
   L-carnitine + (S)-3-Hydroxyoctadecanoyl Coenzyme A <-> CoA + 3-Hydroxyoctadecanoyl Carnitine  (cytosol)
   Genes: CPT1A or CPT1C or CPT1B
   Evidence: PMID 7977144

80. Transport of 3-Hydroxyoctadecanoyl Carnitine into Extra Cellular Space
   3-Hydroxyoctadecanoyl Carnitine [cytosol] -> 3-Hydroxyoctadecanoyl Carnitine [extracellular]
   Evidence: PMID 19720082 Closed in the default model.

81. Production of 3-Hydroxybytyryl Carnitinec
   L-carnitine + (R)-3-hydroxybutanoyl-CoA <-> CoA + 3-Hydroxy Butyryl Carnitine  (cytosol)
   Genes: CPT1A or CPT1C or CPT1B
   Evidence: PMID 17442642

82. Transport of 3-Hydroxy Butyryl Carnitine into Extra Cellular Space
   3-Hydroxy Butyryl Carnitine [cytosol] -> 3-Hydroxy Butyryl Carnitine [extracellular]
   Evidence: PMID 20157782, 17347912, 11489939 Closed in the default model.

83. Production of Isovalerylcarnitine
   L-carnitine + isovaleryl-CoA <-> CoA + Isovaleryl Carnitine  (cytosol)
   Genes: CPT1A or CPT1C or CPT1B
   Evidence: PMID 20807522, 20591710

84. Transport of Isovaleryl Carnitine into the Extra Cellular Space
   Isovaleryl Carnitine [cytosol] -> Isovaleryl Carnitine [extracellular]
   Evidence: PMID 19720082 Closed in the default model.

85. Production of Tiglylcarnitine
   L-carnitine + tiglyl-CoA <-> CoA + Tiglyl Carnitine  (cytosol)
   Genes: CPT1A or CPT1C or CPT1B
   Evidence: PMID 8930414, 14518824

86. Transport of Tiglyl Carnitine into the Extra Cellular Fluid
   Tiglyl Carnitine [cytosol] -> Tiglyl Carnitine [extracellular]
   Evidence: PMID 20157782 Closed in the default model.

87. Production of Hexanoylcarnitine
   hexanoyl-CoA + L-carnitine <-> CoA + Hexanoyl Carnitine  (cytosol)
   Genes: CPT1A or CPT1C or CPT1B
   Evidence: PMID 8214594, 8496747, 8491807

88. Transport of Hexanoyl Carnitine into the Extra Cellular Fluid
   Hexanoyl Carnitine [cytosol] -> Hexanoyl Carnitine [extracellular]
   Evidence: PMID 19720082 Closed in the default model.

89. Production of Adipoylcarnitine
   L-carnitine + Adipoyl Coenzyme A <-> CoA + Adipoyl Carnitine  (cytosol)
   Genes: CPT1A or CPT1C or CPT1B

90. Transport of Adipoyl Carnitine into Cytosol
   Adipoyl Carnitine [peroxisome] <-> Adipoyl Carnitine [cytosol]
   Genes: SLC25A20
   Evidence: PMID 18264800

91. Transport of Adipoyl Carnitine into the Extra Cellular Fluid
   Adipoyl Carnitine [cytosol] -> Adipoyl Carnitine [extracellular]
   Evidence: PMID 19720082 Closed in the default model.

92. Production of Suberylcarnitine
   L-carnitine + Suberyl Coenzyme A <-> CoA + Suberyl Carnitine  (cytosol)
   Genes: CPT1A or CPT1C or CPT1B

93. Transport of Suberyl Carnitine into the Extra Cellular Space
   Suberyl Carnitine [cytosol] -> Suberyl Carnitine [extracellular]
   Evidence: PMID 6959231 Closed in the default model.

94. Transport of Suberyl Carnitine into Cytosol
   Suberyl Carnitine [peroxisome] <-> Suberyl Carnitine [cytosol]
   Genes: SLC25A20
   Evidence: PMID 18264800

95. Formation of Dodecanedioyl Carnitine
   L-carnitine + Dodecanedioyl Coenzyme A <-> CoA + Dodecanedioyl Carnitine  (cytosol)
   Genes: CPT1A or CPT1C or CPT1B
   Evidence: PMID 16146704

96. Excretion of Dodecanedioyl Carnitine
   Dodecanedioyl Carnitine [cytosol] -> Dodecanedioyl Carnitine [extracellular]
   Evidence: PMID 16146704 Closed in the default model.

97. Transport of Dodecanedioyl Carnitine into Cytosol
   Dodecanedioyl Carnitine [peroxisome] <-> Dodecanedioyl Carnitine [cytosol]
   Genes: SLC25A20
   Evidence: PMID 18264800

98. Malonylcoa->Malonylcarnitine
   L-carnitine + malonyl-CoA <-> CoA + Malonyl Carnitine  (cytosol)
   Genes: CPT1A or CPT1C or CPT1B
   Evidence: PMID 12651823, 18192268

99. Transport of Malonyl Carnitine into Extra Cellular Space
   Malonyl Carnitine [cytosol] -> Malonyl Carnitine [extracellular]
   Evidence: PMID 19720082 Closed in the default model.

100. Succ->C4Dcc
   L-carnitine + succinyl-CoA <-> CoA + Succinyl Carnitine  (cytosol)
   Genes: CPT1A or CPT1C or CPT1B
   Evidence: PMID 15060085

101. Transport of Succinyl Carnitine into Cytosol
   Succinyl Carnitine [peroxisome] <-> Succinyl Carnitine [cytosol]
   Genes: SLC25A20
   Evidence: PMID 18264800

102. Transport of Succinyl Carnitine into the Extra Cellular Space
   Succinyl Carnitine [cytosol] -> Succinyl Carnitine [extracellular]
   Evidence: PMID 9266369 Closed in the default model.

103. Production of Glutaryl Carnitine
   H+ + L-carnitine + glutaryl-CoA <-> CoA + Glutaryl Carnitine  (cytosol)
   Genes: CPT1A or CPT1C or CPT1B
   Evidence: PMID 16602100

104. Transport of Glutaryl Carnitine into the Extra Cellular Fluid
   Glutaryl Carnitine [cytosol] -> Glutaryl Carnitine [extracellular]
   Evidence: PMID 19720082 Closed in the default model.

105. (3-Hydroxyisovalerylcoa->3-Hydroxyisovalerylcarnitine)
   L-carnitine + 3-Hydroxyisovaleryl Coenzyme A <-> CoA + 3-Hydroxy-Isovaleryl Carnitine  (cytosol)
   Genes: CPT1A or CPT1C or CPT1B
   Evidence: PMID 8582058

106. Transport of 3-Hydroxy-Isovaleryl Carnitine into Extra Cellular Space
   3-Hydroxy-Isovaleryl Carnitine [cytosol] -> 3-Hydroxy-Isovaleryl Carnitine [extracellular]
   Evidence: PMID 19720082 Closed in the default model.

107. Transport of 11-Octadecenoyl Carnitine into the Mitochondrial Matrix
   L-carnitine + 11-Octadecenoyl Coenzyme A <-> CoA + 11-Octadecenoyl Carnitine  (cytosol)
   Genes: CPT1A or CPT1C or CPT1B

108. Transport of 11-Octadecenoyl Carnitine into the Mitochondrial Matrix
   11-Octadecenoyl Carnitine [cytosol] <-> 11-Octadecenoyl Carnitine [mitochondria]
   Genes: SLC25A20

109. Transport of 11-Octadecenoyl Carnitine into the Mitochondrial Matrix
   CoA + 11-Octadecenoyl Carnitine <-> L-carnitine + 11-Octadecenoyl Coenzyme A  (mitochondria)
   Genes: CPT2

110. Beta Oxidation Fatty Acid, EC 4.2.1.74
   5 CoA + 4 FAD + 5 H2O + 5 NAD+ + 11-Octadecenoyl Coenzyme A -> 5 acetyl-CoA + 4 FADH2 + 5 H+ + 5 NADH + octanoyl-CoA  (mitochondria)
   Genes: ACADM or ACADS

111. Fatty Acid Beta Oxidation (C18:1->C16:1), Mitochondrial
   CoA + FAD + H2O + NAD+ + 11-Octadecenoyl Coenzyme A -> acetyl-CoA + FADH2 + H+ + NADH + palmitoleoyl-CoA  (mitochondria)
   Genes: ACADVL and HADHA and HADHB
   Evidence: PMID 20195903, 20490924, 17143551

112. Beta Oxidation Fatty Acid, EC 4.2.1.74
   4 CoA + 3 FAD + 4 H2O + 4 NAD+ + palmitoleoyl-CoA -> 4 acetyl-CoA + 3 FADH2 + 4 H+ + 4 NADH + octanoyl-CoA  (mitochondria)
   Genes: ACADM or ACADS

113. Fatty Acid Beta Oxidation (C16:1->C14:1), Mitochondrial
   CoA + FAD + H2O + NAD+ + palmitoleoyl-CoA -> acetyl-CoA + FADH2 + H+ + NADH + 7-Tetradecenoyl Coenzyme A  (mitochondria)
   Genes: ACADVL and HADHA and HADHB
   Evidence: PMID 20195903, 20490924, 17143551

114. Fatty Acid Beta Oxidation (C14:1->C12:1), Mitochondrial
   CoA + FAD + H2O + NAD+ + 7-Tetradecenoyl Coenzyme A -> acetyl-CoA + FADH2 + H+ + NADH + 5-Dodecenoyl Coenzyme A  (mitochondria)
   Genes: ACADVL and HADHA and HADHB
   Evidence: PMID 20195903, 20490924, 17143551

115. Fatty Acid Beta Oxidation (C12:1->C10:1), Mitochondrial
   CoA + FAD + H2O + NAD+ + 5-Dodecenoyl Coenzyme A -> acetyl-CoA + FADH2 + H+ + NADH + trans-3-decenoyl-CoA  (mitochondria)
   Genes: ACADM and ECHS1 and HADH and ACAA2
   Evidence: PMID 20195903, 20490924, 17143551

116. Fatty Acid Beta Oxidation (C14:1->C14:1Oh), Mitochondrial
   FAD + H2O + 7-Tetradecenoyl Coenzyme A -> FADH2 + 3-Hydroxy Tetradecenoyl-7 Coenzyme A  (mitochondria)
   Genes: ACADVL and HADHA
   Evidence: PMID 21281499

117. Transport of 3-Hydroxytetradecenoyl Coenzyme A from Mitochondria into Cytosol
   3-Hydroxy Tetradecenoyl-7 Coenzyme A [mitochondria] <-> 3-Hydroxy Tetradecenoyl-7 Coenzyme A [cytosol]
   Genes: DBI
   Evidence: PMID 20511713, 11859412, 16908521, 8001684

118. Production of 3-Hydroxyhexadecenoylcoa
   FAD + H2O + palmitoleoyl-CoA -> FADH2 + 3-Hydroxyhexadecenoyl Coenzyme A  (mitochondria)
   Genes: ACADVL and HADHA
   Evidence: PMID 9510849, 10657369

119. Transport of 3-Hydroxyhexadecenoylcoa from Mitochondria into the Cytosol
   3-Hydroxyhexadecenoyl Coenzyme A [mitochondria] <-> 3-Hydroxyhexadecenoyl Coenzyme A [cytosol]
   Genes: DBI
   Evidence: PMID 20511713, 11859412, 16908521, 8001684

120. Beta Oxidation of Fatty Acid, EC 4.2.1.74
   5 CoA + 2 FAD + 5 H2O + linolenoyl-CoA + 5 NAD+ -> 5 acetyl-CoA + 2 FADH2 + 5 H+ + 5 NADH + octanoyl-CoA  (mitochondria)
   Genes: ACADM or ACADS

121. Fatty Acid Beta Oxidation (C18:3->C16:3), Mitochondrial
   CoA + FAD + H2O + linolenoyl-CoA + NAD+ -> acetyl-CoA + FADH2 + H+ + NADH + 7,10,13-Hexadecatrienoyl Coenzyme A  (mitochondria)
   Genes: ACADVL and HADHA and HADHB
   Evidence: PMID 20195903, 20490924, 17143551

122. Fatty Acid Beta Oxidation (C16:3->C14:3), Mitochondrial
   CoA + FAD + H2O + NAD+ + 7,10,13-Hexadecatrienoyl Coenzyme A -> acetyl-CoA + FADH2 + H+ + NADH + 5,8,11-Tetradecatrienoyl Coenzyme A  (mitochondria)
   Genes: ACADVL and HADHA and HADHB
   Evidence: PMID 20195903, 20490924, 17143551

123. Fatty Acid Beta Oxidation (C14:3->C12:3), Mitochondrial
   CoA + FAD + H2O + NAD+ + 5,8,11-Tetradecatrienoyl Coenzyme A -> acetyl-CoA + FADH2 + H+ + NADH + 3,6,9-Dodecatrienoyl Coenzyme A  (mitochondria)
   Genes: ACADVL and HADHA and HADHB
   Evidence: PMID 20195903, 20490924, 17143551

124. Isomerization (C12:3), Mitochondrial
   3,6,9-Dodecatrienoyl Coenzyme A -> 2,6,9-Dodecatrienoyl Coenzyme A  (mitochondria)
   Genes: ECI1
   Evidence: PMID 15351645

125. Fatty Acid Beta Oxidation (C12:3->C10:2), Mitochondrial
   CoA + H2O + NAD+ + 2,6,9-Dodecatrienoyl Coenzyme A -> acetyl-CoA + H+ + NADH + 4,7-Decadienoyl Coenzyme A  (mitochondria)
   Genes: ECHS1 and HADH and ACAA2
   Evidence: PMID 20195903, 20490924, 17143551

126. Fatty Acid Beta Oxidation (C10:2->C10:3), Mitochondrial
   FAD + 4,7-Decadienoyl Coenzyme A -> FADH2 + 2,4,7-Decatrienoyl Coenzyme A  (mitochondria)
   Genes: ACADM
   Evidence: PMID 15337167

127. Fatty Acid Beta Oxidation (C10:3->C10:2), Mitochondrial
   H+ + NADPH + 2,4,7-Decatrienoyl Coenzyme A -> NADP+ + 3,7-Decadienoyl Coenzyme A  (mitochondria)
   Genes: DECR1
   Evidence: PMID 7818482

128. Isomerization (C10:2), Mitochondrial
   3,7-Decadienoyl Coenzyme A -> 2,7-Decadienoyl Coenzyme A  (mitochondria)
   Genes: ECI1
   Evidence: PMID 15351645

129. Fatty Acid Beta Oxidation (C10:2->C8:1), Mitochondrial
   CoA + H2O + NAD+ + 2,7-Decadienoyl Coenzyme A -> acetyl-CoA + H+ + NADH + 5-Octenoyl Coenzyme A  (mitochondria)
   Genes: ECHS1 and HADH and ACAA2
   Evidence: PMID 20195903, 20490924, 17143551

130. Fatty Acid Beta Oxidation (C8:1->C6:1), Mitochondrial
   CoA + FAD + H2O + NAD+ + 5-Octenoyl Coenzyme A -> acetyl-CoA + FADH2 + H+ + NADH + 3-Hexenoyl Coenzyme A  (mitochondria)
   Genes: ACADM and ECHS1 and HADH and ACAA2
   Evidence: PMID 20195903, 20490924, 17143551

131. Isomerization (C6:1), Mitochondrial
   3-Hexenoyl Coenzyme A -> (2E)-hexenoyl-CoA  (mitochondria)
   Genes: ECI1
   Evidence: PMID 15351645

132. Hydrolysis of 7, 10, 13-Hexadecatrienoylcoa to 7, 10, 13-Hexadecatrienoic Acid, EC 3.1.2.2
   H2O + 7,10,13-Hexadecatrienoyl Coenzyme A -> CoA + H+ + (Z,Z,Z)-7,10,13-Hexadecatrienoic Acid  (mitochondria)
   Genes: ACOT7 or ACOT8 or ACOT13 or ACOT2
   Evidence: PMID 11755680

133. Beta Oxidation Fatty Acid, EC 4.2.1.74
   5 CoA + 4 FAD + 5 H2O + 5 NAD+ + oleoyl-CoA -> 5 acetyl-CoA + 4 FADH2 + 5 H+ + 5 NADH + octanoyl-CoA  (mitochondria)
   Genes: ACADM or ACADS

134. Fatty-Acid- Coenzyme A Ligase, EC 6.2.1.3
   ATP + CoA + Phytanate <-> AMP + phytanoyl-CoA + PPi  (cytosol)
   Genes: SLC27A2

135. Fatty-Acid- Coenzyme A Ligase (Butanoate), Mitochondrial, EC 6.2.1.2
   ATP + CoA + butyrate -> AMP + butyryl-CoA + PPi  (mitochondria)
   Genes: ACSM1
   Evidence: PMID 11470804, 3297476 Closed in the default model.

136. Beta Oxidation of Long Chain Fatty Acid (Odd Chain), EC 1.3.99.3
   7 CoA + 7 FAD + 7 H2O + heptadecanoyl-CoA + 7 NAD+ -> 7 acetyl-CoA + 7 FADH2 + 7 H+ + 7 NADH + propanoyl-CoA  (mitochondria)
   Genes: ACADM
   Evidence: PMID 2565344

137. Beta Oxidation of Fatty Acid, EC 4.2.1.74
   5 CoA + 3 FAD + 5 H2O + linoleoyl-CoA + 5 NAD+ -> 5 acetyl-CoA + 3 FADH2 + 5 H+ + 5 NADH + octanoyl-CoA  (mitochondria)
   Genes: ACADM or ACADS

138. Beta Oxidation of Fatty Acid, EC 4.2.1.74
   (6Z,9Z)-octadecadienoyl-CoA + 5 CoA + 3 FAD + 5 H2O + 5 NAD+ -> 5 acetyl-CoA + 3 FADH2 + 5 H+ + 5 NADH + octanoyl-CoA  (mitochondria)
   Genes: ACADM or ACADS

139. Beta Oxidation of Long Chain Fatty Acid, EC 4.2.1.74
   CoA + eicosanoyl-CoA + FAD + H2O + NAD+ -> acetyl-CoA + FADH2 + H+ + NADH + stearoyl-CoA  (mitochondria)
   Genes: ACADM or ACADS

140. Beta Oxidation of Long Chain Fatty Acid, EC 1.3.99.3
   CoA + FAD + H2O + NAD+ + stearoyl-CoA -> acetyl-CoA + FADH2 + H+ + NADH + palmitoyl-CoA  (mitochondria)
   Genes: ACADM or ACADS
   Evidence: PMID 2565344, 3035565

141. Beta Oxidation of Long Chain Fatty Acid, EC 1.3.99.3
   7 CoA + 7 FAD + 7 H2O + 7 NAD+ + palmitoyl-CoA -> 8 acetyl-CoA + 7 FADH2 + 7 H+ + 7 NADH  (mitochondria)
   Genes: ACADM or ACADS
   Evidence: PMID 2565344, 3035565

142. Beta Oxidation of Long Chain Fatty Acid, EC 4.2.1.74
   4 CoA + 4 FAD + 4 H2O + 4 NAD+ + palmitoyl-CoA -> 4 acetyl-CoA + 4 FADH2 + 4 H+ + 4 NADH + octanoyl-CoA  (mitochondria)
   Genes: ACADM or ACADS

143. Palmitoyl Coenzyme A:Oxygen 2-Oxidoreductase, EC 1.3.99.3
   palmitoyl-CoA + ubiquinone -> (2E)-hexadecenoyl-CoA + ubiquinol  (mitochondria)
   Genes: ACADVL or ACOX3 or ACADL or ACADM or ACOX1
   Evidence: PMID 17603022, 1774065, 3597357, 6240978, 7876265 Closed in the default model.

144. Fatty Acid Beta Oxidation (C16->C14), Mitochondrial
   CoA + FAD + H2O + NAD+ + palmitoyl-CoA -> acetyl-CoA + FADH2 + H+ + myristoyl-CoA + NADH  (mitochondria)
   Genes: ACADVL and HADHA and HADHB
   Evidence: PMID 20195903, 20490924, 17143551

145. Beta Oxidation of Long Chain Fatty Acid, EC 1.3.99.3
   6 CoA + 6 FAD + 6 H2O + myristoyl-CoA + 6 NAD+ -> 7 acetyl-CoA + 6 FADH2 + 6 H+ + 6 NADH  (mitochondria)
   Genes: ACADM or ACADS
   Evidence: PMID 2565344

146. Trans-Tetradec-2-Enoyl Coenzyme A Reductase, EC 1.3.1.38
   myristoyl-CoA + NADP+ -> (2E)-tetradecenoyl-CoA + H+ + NADPH  (mitochondria)
   Genes: PECR or MECR
   Evidence: PMID 12654921 Closed in the default model.

147. Acyl-CoA Oxidase, EC 1.3.3.6
   myristoyl-CoA + ubiquinone -> (2E)-tetradecenoyl-CoA + ubiquinol  (mitochondria)
   Genes: ACOX3 or ACOX1
   Evidence: PMID 17603022, 1774065, 3597357, 6240978, 7876265

148. Fatty Acid Beta Oxidation (C14->C12), Mitochondrial
   CoA + FAD + H2O + myristoyl-CoA + NAD+ -> acetyl-CoA + FADH2 + H+ + lauroyl-CoA + NADH  (mitochondria)
   Genes: ACADVL and HADHA and HADHB
   Evidence: PMID 20195903, 20490924, 17143551

149. Trans-Dodec-2-Enoyl Coenzyme A Reductase, EC 1.3.1.38
   lauroyl-CoA + NADP+ -> (2E)-dodecenoyl-CoA + H+ + NADPH  (mitochondria)
   Genes: PECR or MECR
   Evidence: PMID 12654921 Closed in the default model.

150. Acyl-CoA Oxidase, EC 1.3.3.6
   lauroyl-CoA + ubiquinone -> (2E)-dodecenoyl-CoA + ubiquinol  (mitochondria)
   Genes: ACOX3 or ACOX1
   Evidence: PMID 17603022, 1774065, 3597357, 6240978, 7876265

151. Fatty Acid Beta Oxidation (C12->C10), Mitochondrial
   CoA + FAD + H2O + lauroyl-CoA + NAD+ -> acetyl-CoA + decanoyl-CoA + FADH2 + H+ + NADH  (mitochondria)
   Genes: ACADM and ECHS1 and HADH and ACAA2
   Evidence: PMID 20195903, 20490924, 17143551

152. Trans-Dec-2-Enoyl Coenzyme A Reductase, EC 1.3.1.38
   decanoyl-CoA + NADP+ -> (2E)-decenoyl-CoA + H+ + NADPH  (mitochondria)
   Genes: PECR or MECR
   Evidence: PMID 12654921 Closed in the default model.

153. Fatty Acid Beta Oxidation (C10:1->C8), Mitochondrial
   (2E)-decenoyl-CoA + CoA + H2O + NAD+ -> acetyl-CoA + H+ + NADH + octanoyl-CoA  (mitochondria)
   Genes: ECHS1 and HADH and ACAA2
   Evidence: PMID 20195903, 20490924, 17143551

154. Acyl-CoA Oxidase, EC 1.3.3.6
   decanoyl-CoA + ubiquinone -> (2E)-decenoyl-CoA + ubiquinol  (mitochondria)
   Genes: ACOX3 or ACOX1
   Evidence: PMID 17603022, 1774065, 3597357, 6240978, 7876265

155. Fatty Acid Beta Oxidation (C10->Ohc10), Mitochondrial
   decanoyl-CoA + FAD + H2O -> (S)-hydroxydecanoyl-CoA + FADH2  (mitochondria)
   Genes: ACADM and ECHS1
   Evidence: PMID 1730577, 1912723, 7318031

156. Transport of (S)-3-Hydroxydecanoyl Coenzyme A from Mitochondria into the Cytosol
   (S)-hydroxydecanoyl-CoA [mitochondria] <-> (S)-hydroxydecanoyl-CoA [cytosol]
   Genes: DBI
   Evidence: PMID 20511713, 11859412, 16908521, 8001684

157. Fatty Acid Beta Oxidation (C10->C8), Mitochondrial
   CoA + decanoyl-CoA + FAD + H2O + NAD+ -> acetyl-CoA + FADH2 + H+ + NADH + octanoyl-CoA  (mitochondria)
   Genes: ACADM and ECHS1 and HADH and ACAA2
   Evidence: PMID 20195903, 20490924, 17143551

158. Fatty Acid Beta Oxidation (C12->Ohc12), Mitochondrial
   FAD + H2O + lauroyl-CoA -> (S)-3-hydroxydodecanoyl-CoA + FADH2  (mitochondria)
   Genes: ACADM and ECHS1
   Evidence: PMID 1730577

159. Transport of (S)-3-Hydroxydodecanoyl Coenzyme A from Mitochondria into the Cytosol
   (S)-3-hydroxydodecanoyl-CoA [mitochondria] <-> (S)-3-hydroxydodecanoyl-CoA [cytosol]
   Genes: DBI
   Evidence: PMID 20511713, 11859412, 16908521, 8001684

160. Fatty Acid Beta Oxidation (C14->C14Oh), Mitochondrial
   FAD + H2O + myristoyl-CoA -> (S)-3-hydroxytetradecanoyl-CoA + FADH2  (mitochondria)
   Genes: ACADVL and HADHA
   Evidence: PMID 11427448

161. Transport of (S)-3-Hydroxytetradecanoyl Coenzyme A from Mitochondria into the Cytosol
   (S)-3-hydroxytetradecanoyl-CoA [mitochondria] <-> (S)-3-hydroxytetradecanoyl-CoA [cytosol]
   Genes: DBI
   Evidence: PMID 20511713, 11859412, 16908521, 8001684